Pathway: Aminoacyl-tRNA biosynthesis - Helicobacter pylori F32
KEGG pathway heq00970
Organism: Helicobacter pylori F32 (Prokaryotes > Bacteria > Campylobacterota > Helicobacter)
Derived from the reference map by orthology, which does not show that the pathway is active here.
Class: Genetic Information Processing > Translation

## Reactions
L-Tyrosine => L-Tyrosyl-tRNA(Tyr). ATP + L-Tyrosine + tRNA(Tyr) <=> AMP + Diphosphate + L-Tyrosyl-tRNA(Tyr) (R02918, EC 6.1.1.1). Catalysed by tyrosyl-tRNA synthetase: tyrS (HPF32_0743).
L-Alanine => L-Alanyl-tRNA. ATP + L-Alanine + tRNA(Ala) <=> AMP + Diphosphate + L-Alanyl-tRNA (R03038, EC 6.1.1.7). Catalysed by alanyl-tRNA synthetase: alaS (HPF32_1170).
L-Arginine => L-Arginyl-tRNA(Arg). ATP + L-Arginine + tRNA(Arg) <=> AMP + Diphosphate + L-Arginyl-tRNA(Arg) (R03646, EC 6.1.1.19). Catalysed by arginyl-tRNA synthetase: argS (HPF32_0986).
L-Asparaginyl-tRNA(Asn) => L-Aspartyl-tRNA(Asn). L-Asparaginyl-tRNA(Asn) + L-Glutamate + Orthophosphate + ADP <=> L-Aspartyl-tRNA(Asn) + L-Glutamine + ATP + H2O (R04212, EC 6.3.5.6). Catalysed by aspartyl-tRNA(Asn)/glutamyl-tRNA(Gln) amidotransferase subunit A: gatA (HPF32_0798); aspartyl-tRNA(Asn)/glutamyl-tRNA(Gln) amidotransferase subunit B: gatB (HPF32_0661); aspartyl-tRNA(Asn)/glutamyl-tRNA(Gln) amidotransferase subunit C: gatC (HPF32_0386).
L-Cysteine => L-Cysteinyl-tRNA(Cys). ATP + L-Cysteine + tRNA(Cys) <=> AMP + Diphosphate + L-Cysteinyl-tRNA(Cys) (R03650, EC 6.1.1.16). Catalysed by cysteinyl-tRNA synthetase: cysS (HPF32_0463).
L-Glutamate => L-Glutamyl-tRNA(Gln). ATP + L-Glutamate + tRNA(Gln) <=> AMP + Diphosphate + L-Glutamyl-tRNA(Gln) (R03651, EC 6.1.1.24). Catalysed by nondiscriminating glutamyl-tRNA synthetase: gltX (HPF32_0676).
Glutaminyl-tRNA => L-Glutamyl-tRNA(Gln). Glutaminyl-tRNA + L-Glutamate + Orthophosphate + ADP <=> L-Glutamyl-tRNA(Gln) + L-Glutamine + ATP + H2O (R03905, EC 6.3.5.7). Catalysed by aspartyl-tRNA(Asn)/glutamyl-tRNA(Gln) amidotransferase subunit A: gatA; aspartyl-tRNA(Asn)/glutamyl-tRNA(Gln) amidotransferase subunit B: gatB; aspartyl-tRNA(Asn)/glutamyl-tRNA(Gln) amidotransferase subunit C: gatC.
Glycine => Glycyl-tRNA(Gly). ATP + Glycine + tRNA(Gly) <=> AMP + Diphosphate + Glycyl-tRNA(Gly) (R03654, EC 6.1.1.14). Catalysed by glycyl-tRNA synthetase alpha chain: glyQ (HPF32_0399); glycyl-tRNA synthetase beta chain: glyS (HPF32_0389).
L-Histidine => L-Histidyl-tRNA(His). ATP + L-Histidine + tRNA(His) <=> AMP + Diphosphate + L-Histidyl-tRNA(His) (R03655, EC 6.1.1.21). Catalysed by histidyl-tRNA synthetase: hisS (HPF32_1123).
L-Isoleucine => L-Isoleucyl-tRNA(Ile). ATP + L-Isoleucine + tRNA(Ile) <=> AMP + Diphosphate + L-Isoleucyl-tRNA(Ile) (R03656, EC 6.1.1.5). Catalysed by isoleucyl-tRNA synthetase: ileS (HPF32_1309).
L-Leucine => L-Leucyl-tRNA. ATP + L-Leucine + tRNA(Leu) <=> AMP + Diphosphate + L-Leucyl-tRNA (R03657, EC 6.1.1.4). Catalysed by leucyl-tRNA synthetase: leuS (HPF32_1451).
L-Lysine => L-Lysyl-tRNA. ATP + L-Lysine + tRNA(Lys) <=> AMP + Diphosphate + L-Lysyl-tRNA (R03658, EC 6.1.1.6). Catalysed by lysyl-tRNA synthetase, class II: lysS (HPF32_0192).
L-Methionine => L-Methionyl-tRNA. ATP + L-Methionine + tRNA(Met) <=> AMP + Diphosphate + L-Methionyl-tRNA (R03659, EC 6.1.1.10). Catalysed by methionyl-tRNA synthetase: metG (HPF32_0367).
L-Methionyl-tRNA + 10-Formyltetrahydrofolate <=> Tetrahydrofolate + N-Formylmethionyl-tRNA (R03940, EC 2.1.2.9). Catalysed by methionyl-tRNA formyltransferase: fmt (HPF32_1077).
L-Phenylalanine => L-Phenylalanyl-tRNA(Phe). ATP + L-Phenylalanine + tRNA(Phe) <=> AMP + Diphosphate + L-Phenylalanyl-tRNA(Phe) (R03660, EC 6.1.1.20). Catalysed by phenylalanyl-tRNA synthetase alpha chain: pheS (HPF32_0353); phenylalanyl-tRNA synthetase beta chain: pheT (HPF32_0352).
L-Proline => L-Prolyl-tRNA(Pro). ATP + L-Proline + tRNA(Pro) <=> AMP + Diphosphate + L-Prolyl-tRNA(Pro) (R03661, EC 6.1.1.15). Catalysed by prolyl-tRNA synthetase: proS (HPF32_0248).
L-Serine => L-Seryl-tRNA(Ser). ATP + L-Serine + tRNA(Ser) <=> AMP + Diphosphate + L-Seryl-tRNA(Ser) (R03662, EC 6.1.1.11). Catalysed by seryl-tRNA synthetase: serS (HPF32_1367).
L-Threonine => L-Threonyl-tRNA(Thr). ATP + L-Threonine + tRNA(Thr) <=> AMP + Diphosphate + L-Threonyl-tRNA(Thr) (R03663, EC 6.1.1.3). Catalysed by threonyl-tRNA synthetase: thrS (HPF32_0132).
L-Tryptophan => L-Tryptophanyl-tRNA(Trp). ATP + L-Tryptophan + tRNA(Trp) <=> AMP + Diphosphate + L-Tryptophanyl-tRNA(Trp) (R03664, EC 6.1.1.2). Catalysed by tryptophanyl-tRNA synthetase: trpS (HPF32_1183).
L-Valine => L-Valyl-tRNA(Val). ATP + L-Valine + tRNA(Val) <=> AMP + Diphosphate + L-Valyl-tRNA(Val) (R03665, EC 6.1.1.9). Catalysed by valyl-tRNA synthetase: valS (HPF32_1088).
L-Aspartate => L-Aspartyl-tRNA(Asp). tRNA(Asp) + L-Aspartate + ATP <=> L-Aspartyl-tRNA(Asp) + Diphosphate + AMP (R05577, EC 6.1.1.12). Catalysed by aspartyl-tRNA synthetase: aspS (HPF32_0591).
L-Glutamate => L-Glutamyl-tRNA(Glu). tRNA(Glu) + L-Glutamate + ATP <=> L-Glutamyl-tRNA(Glu) + Diphosphate + AMP (R05578, EC 6.1.1.17, 6.1.1.24). Catalysed by glutamyl-tRNA synthetase: gltX (HPF32_0855); nondiscriminating glutamyl-tRNA synthetase: gltX.
L-Serine => L-Seryl-tRNA(Sec). ATP + L-Serine + tRNA(Sec) <=> AMP + Diphosphate + L-Seryl-tRNA(Sec) (R08218, EC 6.1.1.11). Catalysed by seryl-tRNA synthetase: serS.
L-Seryl-tRNA(Sec) => L-Selenocysteinyl-tRNA(Sec). L-Seryl-tRNA(Sec) + Selenophosphoric acid <=> L-Selenocysteinyl-tRNA(Sec) + Orthophosphate (R08219, EC 2.9.1.1). Catalysed by L-seryl-tRNA(Ser) seleniumtransferase: selA (HPF32_1402).

## Other genes on the map
HPF32_t09: tRNA-Ala [K14218]
HPF32_t27: tRNA-Ala [K14218]
HPF32_t12: tRNA-Arg [K14219]
HPF32_t13: tRNA-Arg [K14219]
HPF32_t24: tRNA-Arg [K14219]
HPF32_t21: tRNA-Arg [K14219]
HPF32_t08: tRNA-Asn [K14220]
HPF32_t02: tRNA-Asp [K14221]
HPF32_t15: tRNA-Cys [K14222]
HPF32_t18: tRNA-Gln [K14223]
HPF32_t01: tRNA-Glu [K14224]
HPF32_t04: tRNA-Glu [K14224]
HPF32_t31: tRNA-Gly [K14225]
HPF32_t17: tRNA-Gly [K14225]
HPF32_t11: tRNA-His [K14226]
HPF32_t26: tRNA-Ile [K14227]
HPF32_t34: tRNA-Leu [K14228]
HPF32_t35: tRNA-Leu [K14228]
HPF32_t16: tRNA-Leu [K14228]
HPF32_t25: tRNA-Leu [K14228]
HPF32_t05: tRNA-Lys [K14229]
HPF32_t28: tRNA-Met [K14230]
HPF32_t20: tRNA-Met [K14230]
HPF32_t19: tRNA-Met [K14230]
HPF32_t36: tRNA-Phe [K14231]
HPF32_t10: tRNA-Pro [K14232]
HPF32_t22: tRNA-Pro [K14232]
HPF32_t07: tRNA-Ser [K14233]
HPF32_t23: tRNA-Ser [K14233]
HPF32_t14: tRNA-Ser [K14233]
HPF32_t30: tRNA-Thr [K14234]
HPF32_t33: tRNA-Thr [K14234]
HPF32_t29: tRNA-Trp [K14235]
HPF32_t32: tRNA-Tyr [K14236]
HPF32_t03: tRNA-Val [K14237]
HPF32_t06: tRNA-Val [K14237]
